One subsystem of SRR9206218.asm1 (Gibbons-Lab/2021_microbiome_course_data), a genome-scale metabolic model of an organism or community that the file does not name: 12 reactions and 11 genes.
The model file names no subsystems; reactions are grouped by the subsystem or pathway that their identifiers have in BiGG, VMH, KEGG or MetaCyc, so a group may be only a fragment of its pathway.

1. Glucose 6-phosphate dehydrogenase, EC 1.1.1.363, 1.1.1.49
   D-Glucose 6-phosphate + NADP+ <-> 6-phospho-D-glucono-1,5-lactone + H+ + NADPH  (cytosol)

2. 6-phosphogluconolactonase, EC 3.1.1.31
   6-phospho-D-glucono-1,5-lactone + H2O -> 6-Phospho-D-gluconate + H+  (cytosol)
   Genes: k141_579_7

3. 6-phosphogluconate dehydratase, EC 4.2.1.12
   6-Phospho-D-gluconate -> 2-Dehydro-3-deoxy-D-gluconate 6-phosphate + H2O  (cytosol)
   Genes: k141_579_26

4. 2-dehydro-3-deoxy-phosphogluconate aldolase, EC 4.1.2.14, 4.1.2.55
   2-Dehydro-3-deoxy-D-gluconate 6-phosphate -> Glyceraldehyde 3-phosphate + Pyruvate  (cytosol)
   Genes: k141_1131_8

5. Transaldolase, EC 2.2.1.2
   Glyceraldehyde 3-phosphate + Sedoheptulose 7-phosphate <-> D-Erythrose 4-phosphate + D-Fructose 6-phosphate  (cytosol)
   Genes: k141_1219_2

6. Sedoheptulose 1,7-bisphosphate D-glyceraldehyde-3-phosphate-lyase, EC 4.1.2.13
   Sedoheptulose 1,7-bisphosphate <-> Dihydroxyacetone phosphate + D-Erythrose 4-phosphate  (cytosol)
   Genes: k141_701_119

7. Transketolase, EC 2.2.1.1
   D-Erythrose 4-phosphate + D-Xylulose 5-phosphate <-> D-Fructose 6-phosphate + Glyceraldehyde 3-phosphate  (cytosol)
   Genes: k141_1401_5

8. Transketolase, EC 2.2.1.1
   Alpha-D-Ribose 5-phosphate + D-Xylulose 5-phosphate <-> Glyceraldehyde 3-phosphate + Sedoheptulose 7-phosphate  (cytosol)
   Genes: k141_1401_5

9. Phosphofructokinase (s7p), EC 2.7.1.11
   ATP + Sedoheptulose 7-phosphate -> ADP + H+ + Sedoheptulose 1,7-bisphosphate  (cytosol)
   Genes: k141_1131_36 or k141_1309_33

10. Glucose 6 phosphate isomerase, EC 5.1.3.15, 5.3.1.9
   D-Glucose 6-phosphate <-> Beta D glucose 6 phosphate  (cytosol)
   Genes: k141_608_41

11. Ribose-5-phosphate isomerase, EC 5.3.1.6
   Alpha-D-Ribose 5-phosphate <-> D-Ribulose 5-phosphate  (cytosol)
   Genes: k141_388_87

12. Ribulose 5-phosphate 3-epimerase, EC 5.1.3.1
   D-Ribulose 5-phosphate <-> D-Xylulose 5-phosphate  (cytosol)
   Genes: k141_388_20

Subsystem: Pentose phosphate pathway